A KEGG organism pathway
Organism: Salinimonas iocasae (Prokaryotes > Bacteria > other Gammaproteobacteria > Salinimonas) (part 7 of 8)
The steps and any description are KEGG's general ones. This genome's genes are matched to them by orthology.

Further reactions:
  2-(alpha-Hydroxypropyl)thiamine diphosphate <=> Enzyme N6-(S-propyldihydrolipoyl)lysine. 2-(alpha-Hydroxypropyl)thiamine diphosphate + Enzyme N6-(lipoyl)lysine <=> Enzyme N6-(S-propyldihydrolipoyl)lysine + Thiamin diphosphate (R10997, EC 1.2.4.4). Catalysed by 2-oxoisovalerate dehydrogenase E1 component subunit alpha: FBQ74_08370; 2-oxoisovalerate dehydrogenase E1 component subunit beta: FBQ74_08365.
  (S)-3-Methyl-2-oxopentanoic acid <=> L-Isoleucine. L-Isoleucine + NAD+ + H2O <=> (S)-3-Methyl-2-oxopentanoic acid + Ammonia + NADH + H+ (R02196, EC 1.4.1.9). Catalysed by leucine dehydrogenase: FBQ74_12265.
  (S)-3-Methyl-2-oxopentanoic acid <=> [Dihydrolipoyllysine-residue (2-methylpropanoyl)transferase] S-(2-methylbutanoyl)dihydrolipoyllysine. (S)-3-Methyl-2-oxopentanoic acid + Enzyme N6-(lipoyl)lysine <=> [Dihydrolipoyllysine-residue (2-methylpropanoyl)transferase] S-(2-methylbutanoyl)dihydrolipoyllysine + CO2 (R04225, EC 1.2.4.4). Catalysed by 2-oxoisovalerate dehydrogenase E1 component subunit alpha: FBQ74_08370; 2-oxoisovalerate dehydrogenase E1 component subunit beta: FBQ74_08365.
  (S)-2-Methylbutanoyl-CoA <=> [Dihydrolipoyllysine-residue (2-methylpropanoyl)transferase] S-(2-methylbutanoyl)dihydrolipoyllysine. (S)-2-Methylbutanoyl-CoA + Enzyme N6-(dihydrolipoyl)lysine <=> CoA + [Dihydrolipoyllysine-residue (2-methylpropanoyl)transferase] S-(2-methylbutanoyl)dihydrolipoyllysine (R03174, EC 2.3.1.168). Catalysed by 2-oxoisovalerate dehydrogenase E2 component (dihydrolipoyl transacylase): FBQ74_08360.
  alpha-D-Glucose <=> D-Fructose (R00878, EC 5.3.1.5). Catalysed by xylose isomerase: xylA (FBQ74_00430).
  D-Fructose <=> D-Fructose 6-phosphate. ATP + D-Fructose <=> ADP + D-Fructose 6-phosphate (R00760, EC 2.7.1.4). Catalysed by fructokinase: FBQ74_03435.
  D-Fructose 1-phosphate <=> Glycerone phosphate. D-Fructose 1-phosphate <=> Glycerone phosphate + D-Glyceraldehyde (R02568, EC 4.1.2.13). Catalysed by fructose-bisphosphate aldolase, class I: FBQ74_13770.
  alpha-D-Glucose <=> beta-D-Glucose (R01602, EC 5.1.3.3). Catalysed by aldose 1-epimerase: FBQ74_03050.
  beta-D-Glucose <=> beta-D-Glucose 6-phosphate. ATP + beta-D-Glucose <=> ADP + beta-D-Glucose 6-phosphate (R01600, EC 2.7.1.2). Catalysed by glucokinase: FBQ74_07520.
  alpha-D-Glucose 6-phosphate <=> alpha-D-Glucose. Protein N(pi)-phospho-L-histidine + D-Glucose <=> Protein histidine + alpha-D-Glucose 6-phosphate (R02738, EC 2.7.1.199). Catalysed by sugar PTS system EIIA component: FBQ74_10490.
  CTP <=> CMP. CTP + H2O <=> CMP + Diphosphate (R00515, EC 3.6.1.9, 3.6.1.-). Catalysed by nucleoside triphosphate diphosphatase: mazG; nucleoside triphosphate pyrophosphatase: FBQ74_01150.
  CMP <=> Cytosine. CMP + H2O <=> Cytosine + D-Ribose 5-phosphate (R00510, EC 3.2.2.10). Catalysed by pyrimidine/purine-5'-nucleotide nucleosidase: FBQ74_13020.
  CMP <=> Cytidine. CMP + H2O <=> Cytidine + Orthophosphate (R00511, EC 3.1.3.5). Catalysed by 5'/3'-nucleotidase: surE.
  Cytidine <=> Uridine. Cytidine + H2O <=> Uridine + Ammonia (R01878, EC 3.5.4.5). Catalysed by cytidine deaminase: cdd (FBQ74_08935).
  CMP <=> Cytidine. ATP + Cytidine <=> ADP + CMP (R00513, EC 2.7.1.48). Catalysed by uridine kinase: FBQ74_02700.
  CMP <=> Cytidine. UTP + Cytidine <=> UDP + CMP (R00516). Catalysed by uridine kinase: FBQ74_02700.
  CMP <=> Cytidine. GTP + Cytidine <=> GDP + CMP (R00517, EC 2.7.1.48). Catalysed by uridine kinase: FBQ74_02700.
  CMP <=> Cytidine. dATP + Cytidine <=> dADP + CMP (R01548). Catalysed by uridine kinase: FBQ74_02700.
  CMP <=> Cytidine. dGTP + Cytidine <=> dGDP + CMP (R02091). Catalysed by uridine kinase: FBQ74_02700.
  CMP <=> Cytidine. dCTP + Cytidine <=> dCDP + CMP (R02371). Catalysed by uridine kinase: FBQ74_02700.
  CMP <=> Cytidine. dUTP + Cytidine <=> dUDP + CMP (R02372). Catalysed by uridine kinase: FBQ74_02700.
  CDP <=> CMP. ATP + CMP <=> ADP + CDP (R00512, EC 2.7.4.25). Catalysed by CMP/dCMP kinase: FBQ74_07845.
  dCTP <=> dUTP. dCTP + H2O <=> dUTP + Ammonia (R02325, EC 3.5.4.13). Catalysed by dCTP deaminase: FBQ74_06645.
  dUDP <=> dUMP. ATP + dUMP <=> ADP + dUDP (R02098, EC 2.7.4.9). Catalysed by dTMP kinase: FBQ74_09730.
  Glutaconyl-1-CoA <=> Crotonoyl-CoA. Glutaconyl-1-CoA <=> Crotonoyl-CoA + CO2 (R03028, EC 1.3.8.6, 7.2.4.5). Catalysed by carboxybiotin decarboxylase: FBQ74_12350.
  D-Lysine <=> 6-Amino-2-oxohexanoate. D-Lysine + 2-Oxo acid <=> 6-Amino-2-oxohexanoate + D-Amino acid (R02851, EC 2.6.1.21). Catalysed by D-alanine transaminase: FBQ74_09395.
  L-Serine <=> Dehydroalanine. L-Serine <=> Dehydroalanine + H2O (R00590, EC 4.3.1.17). Catalysed by L-serine dehydratase: FBQ74_08405.
  L-Serine <=> 5,10-Methylenetetrahydromethanopterin. L-Serine + 5,6,7,8-Tetrahydromethanopterin <=> 5,10-Methylenetetrahydromethanopterin + Glycine + H2O (R09099, EC 2.1.2.1). Catalysed by glycine hydroxymethyltransferase: FBQ74_05855.
  Chitobiose <=> N-Acetyl-D-glucosamine. Chitobiose + H2O <=> 2 N-Acetyl-D-glucosamine (R00022, EC 3.2.1.52). Catalysed by beta-N-acetylhexosaminidase: nagZ (FBQ74_10215), FBQ74_15140.
  Uroporphyrinogen I <=> Coproporphyrinogen I. Uroporphyrinogen I <=> Coproporphyrinogen I + 4 CO2 (R04972, EC 4.1.1.37). Catalysed by uroporphyrinogen decarboxylase: hemE.
  Heme <=> Heme O. Heme + H2O + trans,trans-Farnesyl diphosphate <=> Heme O + Diphosphate (R07411, EC 2.5.1.141). Catalysed by heme o synthase: FBQ74_03455, FBQ74_16810.
  Hydroxyproline <=> L-1-Pyrroline-3-hydroxy-5-carboxylate. Hydroxyproline + NAD+ <=> L-1-Pyrroline-3-hydroxy-5-carboxylate + NADH + H+ (R03291, EC 1.5.1.2). Catalysed by pyrroline-5-carboxylate reductase: FBQ74_04275.
  Hydroxyproline <=> L-1-Pyrroline-3-hydroxy-5-carboxylate. Hydroxyproline + NADP+ <=> L-1-Pyrroline-3-hydroxy-5-carboxylate + NADPH + H+ (R03293, EC 1.5.1.2). Catalysed by pyrroline-5-carboxylate reductase: FBQ74_04275.
  alpha-D-Ribose 1-phosphate <=> D-Ribose 5-phosphate (R01057, EC 5.4.2.2). Catalysed by phosphoglucomutase: FBQ74_10620.
  UMP <=> UTP. UTP + H2O <=> UMP + Diphosphate (R00662, EC 3.6.1.9, 3.6.1.-). Catalysed by nucleoside triphosphate diphosphatase: mazG; nucleoside triphosphate pyrophosphatase: FBQ74_01150.
  UMP <=> Uridine. UMP + H2O <=> Uridine + Orthophosphate (R00963, EC 3.1.3.5). Catalysed by 5'/3'-nucleotidase: surE.
  UMP <=> Uracil. UMP + Diphosphate <=> Uracil + 5-Phospho-alpha-D-ribose 1-diphosphate (R00966, EC 2.4.2.9). Catalysed by uracil phosphoribosyltransferase: FBQ74_04985.
  UMP <=> Uridine. UTP + Uridine <=> UDP + UMP (R00967). Catalysed by uridine kinase: FBQ74_02700.
  UMP <=> Uridine. GTP + Uridine <=> GDP + UMP (R00968, EC 2.7.1.48). Catalysed by uridine kinase: FBQ74_02700.
  UMP <=> Uridine. ITP + Uridine <=> IDP + UMP (R00970). Catalysed by uridine kinase: FBQ74_02700.
  UMP <=> Uridine. dGTP + Uridine <=> dGDP + UMP (R01880). Catalysed by uridine kinase: FBQ74_02700.
  UMP <=> Uridine. dTTP + Uridine <=> dTDP + UMP (R02097). Catalysed by uridine kinase: FBQ74_02700.
  UMP <=> Uridine. dCTP + Uridine <=> dCDP + UMP (R02327). Catalysed by uridine kinase: FBQ74_02700.
  UMP <=> Uridine. dUTP + Uridine <=> dUDP + UMP (R02332). Catalysed by uridine kinase: FBQ74_02700.
  UMP <=> Uracil. UMP + H2O <=> Uracil + D-Ribose 5-phosphate (R12955, EC 3.2.2.10). Catalysed by pyrimidine/purine-5'-nucleotide nucleosidase: FBQ74_13020.
  Riboflavin <=> FMN. FMN + H2O <=> Riboflavin + Orthophosphate (R00548, EC 3.1.3.102). Catalysed by FMN hydrolase / 5-amino-6-(5-phospho-D-ribitylamino)uracil phosphatase: FBQ74_00845.
  Thiamin diphosphate <=> Thiamin monophosphate. Thiamin diphosphate + H2O <=> Thiamin monophosphate + Orthophosphate (R00615, EC 3.6.1.-). Catalysed by ribosome biogenesis GTPase / thiamine phosphate phosphatase: rsgA.
  Thiamin diphosphate <=> Thiamin triphosphate. Thiamin diphosphate + ADP <=> Thiamin triphosphate + AMP (R11319, EC 2.7.4.3). Catalysed by adenylate kinase: FBQ74_06095.
  Inositol 1-phosphate <=> myo-Inositol. Inositol 1-phosphate + H2O <=> myo-Inositol + Orthophosphate (R01185, EC 3.1.3.25). Catalysed by myo-inositol-1(or 4)-monophosphatase: suhB.
  Menaquinone <=> Menaquinol. Menaquinone + H+ + NADH <=> Menaquinol + NAD+ (R02964, EC 1.6.5.2). Catalysed by NAD(P)H dehydrogenase (quinone): wrbA (FBQ74_07740), FBQ74_16110.
  2-Polyprenyl-6-methoxyphenol <=> 2-Polyprenyl-6-methoxy-1,4-benzoquinone. 2-Polyprenyl-6-methoxyphenol + Oxygen <=> 2-Polyprenyl-6-methoxy-1,4-benzoquinone + H2O (R08773, EC 1.14.13.-). Catalysed by 2-octaprenyl-6-methoxyphenol hydroxylase: ubiH.
  2-Polyprenyl-6-methoxy-1,4-benzoquinone <=> 2-Polyprenyl-3-methyl-6-methoxy-1,4-benzoquinone. 2-Polyprenyl-6-methoxy-1,4-benzoquinone + S-Adenosyl-L-methionine <=> 2-Polyprenyl-3-methyl-6-methoxy-1,4-benzoquinone + S-Adenosyl-L-homocysteine (R08774). Catalysed by demethylmenaquinone methyltransferase / 2-methoxy-6-polyprenyl-1,4-benzoquinol methylase: ubiE.
  2-Polyprenyl-3-methyl-6-methoxy-1,4-benzoquinone <=> 2-Polyprenyl-3-methyl-5-hydroxy-6-methoxy-1,4-benzoquinone. 2-Polyprenyl-3-methyl-6-methoxy-1,4-benzoquinone + Reduced acceptor + Oxygen <=> 2-Polyprenyl-3-methyl-5-hydroxy-6-methoxy-1,4-benzoquinone + Acceptor + H2O (R08775, EC 1.14.13.-). Catalysed by 3-demethoxyubiquinol 3-hydroxylase: ubiF.
  Links Ubiquinol and Ubiquinone. 2 Ubiquinol + Oxygen + 4 H+ <=> 2 Ubiquinone + 2 H2O + 4 H+ (R11325, EC 7.1.1.7). Catalysed by cytochrome bd ubiquinol oxidase subunit I: FBQ74_02260, FBQ74_16015; cytochrome bd ubiquinol oxidase subunit II: FBQ74_02255, cydB (FBQ74_16010).
  Links Ubiquinol and Ubiquinone. 2 Ubiquinol + Oxygen + 8 H+ <=> 2 Ubiquinone + 2 H2O + 8 H+ (R11335, EC 7.1.1.3). Catalysed by cytochrome o ubiquinol oxidase subunit II: cyoA (FBQ74_03475); cytochrome o ubiquinol oxidase subunit I: cyoB (FBQ74_03470).
  meso-2,6-Diaminoheptanedioate <=> UDP-N-acetylmuramoyl-L-alanyl-gamma-D-glutamyl-meso-2,6-diaminopimelate. ATP + UDP-N-acetylmuramoyl-L-alanyl-D-glutamate + meso-2,6-Diaminoheptanedioate <=> ADP + Orthophosphate + UDP-N-acetylmuramoyl-L-alanyl-gamma-D-glutamyl-meso-2,6-diaminopimelate (R02788, EC 6.3.2.13). Catalysed by UDP-N-acetylmuramoyl-L-alanyl-D-glutamate--2,6-diaminopimelate ligase: FBQ74_04390.
  UDP-N-acetylmuramoyl-L-alanyl-gamma-D-glutamyl-meso-2,6-diaminopimelate <=> UDP-N-acetylmuramoyl-L-alanyl-D-glutamyl-6-carboxy-L-lysyl-D-alanyl-D-alanine. ATP + UDP-N-acetylmuramoyl-L-alanyl-gamma-D-glutamyl-meso-2,6-diaminopimelate + D-Alanyl-D-alanine <=> ADP + Orthophosphate + UDP-N-acetylmuramoyl-L-alanyl-D-glutamyl-6-carboxy-L-lysyl-D-alanyl-D-alanine (R04617, EC 6.3.2.10). Catalysed by UDP-N-acetylmuramoyl-tripeptide--D-alanyl-D-alanine ligase: murF (FBQ74_04395).
  UDP-N-acetylmuramoyl-L-alanyl-D-glutamyl-6-carboxy-L-lysyl-D-alanyl-D-alanine <=> Undecaprenyl-diphospho-N-acetylmuramoyl-L-alanyl-D-glutamyl-meso-2,6-diaminopimeloyl-D-alanyl-D-alanine. UDP-N-acetylmuramoyl-L-alanyl-D-glutamyl-6-carboxy-L-lysyl-D-alanyl-D-alanine + di-trans,poly-cis-Undecaprenyl phosphate <=> UMP + Undecaprenyl-diphospho-N-acetylmuramoyl-L-alanyl-D-glutamyl-meso-2,6-diaminopimeloyl-D-alanyl-D-alanine (R05630, EC 2.7.8.13). Catalysed by phospho-N-acetylmuramoyl-pentapeptide-transferase: mraY (FBQ74_04400).
  Undecaprenyl-diphospho-N-acetylmuramoyl-L-alanyl-D-glutamyl-meso-2,6-diaminopimeloyl-D-alanyl-D-alanine <=> Undecaprenyl-diphospho-N-acetylmuramoyl-(N-acetylglucosamine)-L-alanyl-D-glutamyl-meso-2,6-diaminopimeloyl-D-alanyl-D-alanine. Undecaprenyl-diphospho-N-acetylmuramoyl-L-alanyl-D-glutamyl-meso-2,6-diaminopimeloyl-D-alanyl-D-alanine + UDP-N-acetyl-alpha-D-glucosamine <=> Undecaprenyl-diphospho-N-acetylmuramoyl-(N-acetylglucosamine)-L-alanyl-D-glutamyl-meso-2,6-diaminopimeloyl-D-alanyl-D-alanine + UDP (R05032, EC 2.4.1.227). Catalysed by UDP-N-acetylglucosamine--N-acetylmuramyl-(pentapeptide) pyrophosphoryl-undecaprenol N-acetylglucosamine transferase: murG (FBQ74_04415).
  UDP-glucose <=> D-Glucose 1-phosphate. UDP-glucose + H2O <=> UMP + D-Glucose 1-phosphate (R00287, EC 3.6.1.9). Catalysed by nucleoside triphosphate diphosphatase: mazG.
  Sucrose <=> D-Glucose + D-Fructose. Sucrose + H2O <=> D-Fructose + D-Glucose (R00801, EC 3.2.1.20). Catalysed by alpha-glucosidase: FBQ74_14385.
  Sucrose <=> D-Glucose 1-phosphate. Sucrose + Orthophosphate <=> D-Fructose + D-Glucose 1-phosphate (R00803, EC 2.4.1.7). Catalysed by sucrose phosphorylase: FBQ74_09180.
  Sucrose <=> D-Fructose. Sucrose + Amylose <=> D-Fructose + Amylose (R01823, EC 2.4.1.4). Catalysed by amylosucrase: FBQ74_01770.
  UDP-glucose <=> Cellulose. UDP-glucose + Cellulose <=> UDP + Cellulose (R02889, EC 2.4.1.12). Catalysed by cellulose synthase (UDP-forming): bcsA (FBQ74_02870).
  Cellobiose <=> D-Glucose. Cellobiose + H2O <=> 2 D-Glucose (R00306, EC 3.2.1.21). Catalysed by beta-glucosidase: FBQ74_00670, FBQ74_01105; beta-glucosidase: FBQ74_01060.
  Cellulose <=> Cellodextrin. Cellulose + H2O <=> Cellulose + Cellodextrin (R11307, EC 3.2.1.4). Catalysed by endoglucanase: FBQ74_00420, FBQ74_00465.
  Cellodextrin <=> Cellobiose. Cellodextrin + (n-2) H2O <=> (n-2) D-Glucose + Cellobiose (R02887, EC 3.2.1.21). Catalysed by beta-glucosidase: FBQ74_00670, FBQ74_01105; beta-glucosidase: FBQ74_01060.
  Cellodextrin <=> Cellobiose (R11308, EC 3.2.1.4). Catalysed by endoglucanase: FBQ74_00420, FBQ74_00465.
  beta-D-Glucoside <=> D-Glucose. beta-D-Glucoside + H2O <=> D-Glucose + ROH (R03527, EC 3.2.1.21). Catalysed by beta-glucosidase: FBQ74_00670, FBQ74_01105; beta-glucosidase: FBQ74_01060.
  D-Glucuronolactone <=> D-Glucarate. D-Glucuronolactone + NAD+ + 2 H2O <=> D-Glucarate + NADH + H+ (R02957, EC 1.2.1.3). Catalysed by aldehyde dehydrogenase (NAD+): FBQ74_15155.
  L-Arabinose <=> L-Ribulose (R01761, EC 5.3.1.4). Catalysed by L-arabinose isomerase: araA (FBQ74_03040).
  Indole-3-acetaldehyde <=> Indole-3-acetate. Indole-3-acetaldehyde + NAD+ + H2O <=> Indole-3-acetate + NADH + H+ (R02678, EC 1.2.1.3). Catalysed by aldehyde dehydrogenase (NAD+): FBQ74_15155.
  (Indol-3-yl)acetamide <=> Indole-3-acetate. (Indol-3-yl)acetamide + H2O <=> Indole-3-acetate + Ammonia (R03096, EC 3.5.1.4). Catalysed by amidase: FBQ74_15200.
  L-Formylkynurenine <=> Formylanthranilate. L-Formylkynurenine + H2O <=> Formylanthranilate + L-Alanine (R03936, EC 3.7.1.3). Catalysed by kynureninase: kynU.
  Anthranilate <=> L-Kynurenine. L-Kynurenine + H2O <=> Anthranilate + L-Alanine (R00987, EC 3.7.1.3). Catalysed by kynureninase: kynU.
  3-Hydroxyanthranilate <=> Cinnavalininate. 2 3-Hydroxyanthranilate + 4 Oxygen <=> Cinnavalininate + 2 Superoxide + 2 Hydrogen peroxide + 2 H+ (R02670, EC 1.11.1.21, 1.11.1.6). Catalysed by catalase: FBQ74_15740, FBQ74_18185; catalase-peroxidase: katG.
  Nicotinate D-ribonucleotide <=> Deamino-NAD+. Deamino-NAD+ + H2O <=> AMP + Nicotinate D-ribonucleotide (R03004, EC 3.6.1.22, 3.6.1.9). Catalysed by NAD+ diphosphatase: nudC (FBQ74_01615); nucleoside triphosphate diphosphatase: mazG.
  Nicotinate D-ribonucleotide <=> Nicotinate D-ribonucleoside. Nicotinate D-ribonucleotide + H2O <=> Nicotinate D-ribonucleoside + Orthophosphate (R03346, EC 3.1.3.5). Catalysed by 5'/3'-nucleotidase: surE.
  NAD+ <=> NADP+. ATP + NAD+ <=> ADP + NADP+ (R00104, EC 2.7.1.23). Catalysed by NAD+ kinase: nadK (FBQ74_10980).
  NAD+ <=> NADP+. NADPH + NAD+ <=> NADP+ + NADH (R00112, EC 1.6.1.1). Catalysed by NAD(P) transhydrogenase: FBQ74_03240.
  NAD+ <=> Nicotinamide. NAD+ + Histone N6-acetyl-L-lysine + H2O <=> Nicotinamide + Histone-L-lysine + O-Acetyl-ADP-ribose + H+ (R10633, EC 2.3.1.286). Catalysed by NAD-dependent protein deacetylase/lipoamidase: cobB (FBQ74_08020).
  NAD+ <=> Nicotinamide. NAD+ + Protein N6-acetyl-L-lysine + H2O <=> Nicotinamide + Protein lysine + O-Acetyl-ADP-ribose + H+ (R10634, EC 2.3.1.286). Catalysed by NAD-dependent protein deacetylase/lipoamidase: cobB.
  dGDP <=> dGTP. dGTP + Pyruvate <=> dGDP + Phosphoenolpyruvate (R01858, EC 2.7.1.40). Catalysed by pyruvate kinase: pyk.
  dGDP <=> dGMP. ATP + dGMP <=> ADP + dGDP (R02090, EC 2.7.4.8). Catalysed by guanylate kinase: FBQ74_00650.
  dCDP <=> dCMP. ATP + dCMP <=> ADP + dCDP (R01665, EC 2.7.4.25). Catalysed by CMP/dCMP kinase: FBQ74_07845.
  4-Methyl-2-oxopentanoate <=> L-Leucine. L-Leucine + H2O + NAD+ <=> 4-Methyl-2-oxopentanoate + Ammonia + NADH + H+ (R01088, EC 1.4.1.9). Catalysed by leucine dehydrogenase: FBQ74_12265.
  Links Enzyme N6-(lipoyl)lysine + 4-Methyl-2-oxopentanoate and [Dihydrolipoyllysine-residue (2-methylpropanoyl)transferase] S-(3-methylbutanoyl)dihydrolipoyllysine. 4-Methyl-2-oxopentanoate + Enzyme N6-(lipoyl)lysine <=> [Dihydrolipoyllysine-residue (2-methylpropanoyl)transferase] S-(3-methylbutanoyl)dihydrolipoyllysine + CO2 (R01702, EC 1.2.4.4). Catalysed by 2-oxoisovalerate dehydrogenase E1 component subunit alpha: FBQ74_08370; 2-oxoisovalerate dehydrogenase E1 component subunit beta: FBQ74_08365.
  2-(alpha-D-Mannosyl)-3-phosphoglycerate <=> 2-O-(alpha-D-Mannosyl)-D-glycerate. 2-(alpha-D-Mannosyl)-3-phosphoglycerate + H2O <=> 2-O-(alpha-D-Mannosyl)-D-glycerate + Orthophosphate (R05790, EC 3.1.3.70). Catalysed by mannosyl-3-phosphoglycerate phosphatase: FBQ74_09170.
  L-Alanine <=> Pyruvate. L-Alanine + NAD+ + H2O <=> Pyruvate + Ammonia + NADH + H+ (R00396, EC 1.4.1.1). Catalysed by alanine dehydrogenase: ald (FBQ74_07880).
  L-Alanine <=> D-Alanine (R00401, EC 5.1.1.1). Catalysed by alanine racemase: alr (FBQ74_15115).
  4-Guanidinobutanamide <=> 4-Guanidinobutanoate. 4-Guanidinobutanamide + H2O <=> 4-Guanidinobutanoate + Ammonia (R03180, EC 3.5.1.4). Catalysed by amidase: FBQ74_15200.
  D-Arginine <=> 5-Guanidino-2-oxopentanoate. D-Arginine + 2-Oxo acid <=> 5-Guanidino-2-oxopentanoate + D-Amino acid (R02924, EC 2.6.1.21). Catalysed by D-alanine transaminase: FBQ74_09395.
  Indole <=> L-Tryptophan. L-Serine + Indole <=> L-Tryptophan + H2O (R00674, EC 4.2.1.20). Catalysed by tryptophan synthase alpha chain: trpA; tryptophan synthase beta chain: trpB.
  Pyridoxal phosphate <=> Pyridoxamine phosphate. Pyridoxamine phosphate + H2O + Oxygen <=> Pyridoxal phosphate + Ammonia + Hydrogen peroxide (R00277, EC 1.4.3.5). Catalysed by pyridoxamine 5'-phosphate oxidase: pdxH, FBQ74_09715.
  D-Gluconic acid <=> 6-Phospho-D-gluconate. ATP + D-Gluconic acid <=> ADP + 6-Phospho-D-gluconate (R01737, EC 2.7.1.12). Catalysed by gluconokinase: FBQ74_10355.
  O-Phospho-L-serine <=> L-Cysteine. O-Phospho-L-serine + Hydrogen sulfide <=> L-Cysteine + Orthophosphate (R07274, EC 2.5.1.47). Catalysed by cysteine synthase: FBQ74_02240, cysK.
  Thymidine <=> dTMP. ATP + Thymidine <=> ADP + dTMP (R01567, EC 2.7.1.21). Catalysed by thymidine kinase: FBQ74_05000.
  dTTP <=> dTMP. dTTP + H2O <=> dTMP + Diphosphate (R11323, EC 3.6.1.9, 3.6.1.-). Catalysed by nucleoside triphosphate diphosphatase: mazG; nucleoside triphosphate pyrophosphatase: FBQ74_01150.
  dTMP <=> Thymine. dTMP + H2O <=> Thymine + 2-Deoxy-D-ribose 1-phosphate (R12956, EC 3.2.2.10). Catalysed by pyrimidine/purine-5'-nucleotide nucleosidase: FBQ74_13020.
  Thymidine <=> dTMP. dTMP + H2O <=> Thymidine + Orthophosphate (R01569, EC 3.1.3.5, 3.1.3.89). Catalysed by 5'/3'-nucleotidase: surE; 5'-deoxynucleotidase: FBQ74_06760, FBQ74_09460.
  7,8-Diaminononanoate <=> 8-Amino-7-(carboxyamino)nonanoate. 7,8-Diaminononanoate + CO2 <=> 8-Amino-7-(carboxyamino)nonanoate (R12933, EC 6.3.3.3). Catalysed by dethiobiotin synthetase: bioD.
  3-Hydroxypimeloyl-CoA <=> 3-Oxopimeloyl-CoA. 3-Hydroxypimeloyl-CoA + NAD+ <=> 3-Oxopimeloyl-CoA + NADH + H+ (R05305, EC 1.1.1.35). Catalysed by 3-hydroxyacyl-CoA dehydrogenase / enoyl-CoA hydratase / 3-hydroxybutyryl-CoA epimerase: fadJ; 3-hydroxyacyl-CoA dehydrogenase / enoyl-CoA hydratase / 3-hydroxybutyryl-CoA epimerase / enoyl-CoA isomerase: fadB.
  3-Oxopimeloyl-CoA <=> Glutaryl-CoA. 3-Oxopimeloyl-CoA + CoA <=> Glutaryl-CoA + Acetyl-CoA (R05586, EC 2.3.1.16). Catalysed by acetyl-CoA acyltransferase: fadI, fadA.
  Biotin <=> Biotinyl-5'-AMP. ATP + Biotin <=> Diphosphate + Biotinyl-5'-AMP (R01074, EC 6.3.4.15). Catalysed by BirA family transcriptional regulator, biotin operon repressor / biotin---[acetyl-CoA-carboxylase] ligase: birA (FBQ74_02545).
  Biotinyl-5'-AMP <=> Holo-[carboxylase]. Biotinyl-5'-AMP + Apo-[carboxylase] <=> AMP + Holo-[carboxylase] (R05145, EC 6.3.4.15). Catalysed by BirA family transcriptional regulator, biotin operon repressor / biotin---[acetyl-CoA-carboxylase] ligase: birA.
  HCO3- <=> CO2. HCO3- + H+ <=> CO2 + H2O (R10092, EC 4.2.1.1). Catalysed by carbonic anhydrase: FBQ74_12420, FBQ74_12430, FBQ74_12435.
  Starch <=> Dextrin. Starch <=> Dextrin + Maltose (R02112, EC 3.2.1.1). Catalysed by alpha-amylase: FBQ74_01025.
  Maltodextrin <=> Maltose. Maltodextrin + H2O <=> Maltose (R11262, EC 3.2.1.1). Catalysed by alpha-amylase: FBQ74_01025.
  Maltose <=> D-Glucose. Maltose + H2O <=> 2 D-Glucose (R00028, EC 3.2.1.20). Catalysed by alpha-glucosidase: FBQ74_14385.
  Maltose <=> D-Glucose. Amylose + n D-Glucose <=> n Maltose (R05196, EC 2.4.1.25). Catalysed by 4-alpha-glucanotransferase: malQ.
  7,8-Dihydrobiopterin <=> Biopterin. 7,8-Dihydrobiopterin + NADP+ <=> Biopterin + NADPH + H+ (R12644, EC 1.5.1.33). Catalysed by pteridine reductase: FBQ74_10315.
  Tetrahydrobiopterin <=> Biopterin. Tetrahydrobiopterin + 2 NADP+ <=> Biopterin + 2 NADPH + 2 H+ (R01812, EC 1.5.1.33). Catalysed by pteridine reductase: FBQ74_10315.
  Tetrahydrobiopterin <=> 4a-Hydroxytetrahydrobiopterin. L-Phenylalanine + Tetrahydrobiopterin + Oxygen <=> L-Tyrosine + 4a-Hydroxytetrahydrobiopterin (R07211, EC 1.14.16.1). Catalysed by phenylalanine-4-hydroxylase: FBQ74_12300.
  4a-Hydroxytetrahydrobiopterin <=> Dihydrobiopterin. 4a-Hydroxytetrahydrobiopterin <=> Dihydrobiopterin + H2O (R04734, EC 4.2.1.96). Catalysed by 4a-hydroxytetrahydrobiopterin dehydratase: FBQ74_07050.
  Tetrahydrobiopterin <=> 7,8-Dihydrobiopterin. Tetrahydrobiopterin + NADP+ <=> 7,8-Dihydrobiopterin + NADPH + H+ (R11765, EC 1.5.1.3, 1.5.1.33). Catalysed by dihydrofolate reductase: folA; pteridine reductase: FBQ74_10315.
  Naringenin <=> Naringenin 7-O-beta-D-glucoside. Naringenin 7-O-beta-D-glucoside + H2O <=> Naringenin + beta-D-Glucose (R13081, EC 3.2.1.21). Catalysed by beta-glucosidase: FBQ74_00670, FBQ74_01105; beta-glucosidase: FBQ74_01060.
  (S)-4-Hydroxymandelonitrile <=> Dhurrin. Dhurrin + H2O <=> (S)-4-Hydroxymandelonitrile + beta-D-Glucose (R10035, EC 3.2.1.21). Catalysed by beta-glucosidase: FBQ74_00670, FBQ74_01105; beta-glucosidase: FBQ74_01060.
  Galactosylceramide <=> Sulfatide. Sulfatide + H2O <=> Galactosylceramide + Sulfate (R04856, EC 3.1.6.1). Catalysed by arylsulfatase: FBQ74_16205, FBQ74_16710.
  Reduced FMN <=> Prenylated FMNH2. Dimethylallyl phosphate + Reduced FMN <=> Prenylated FMNH2 + Orthophosphate (R11225, EC 2.5.1.129). Catalysed by flavin prenyltransferase: FBQ74_00890.
  L-Ribulose 5-phosphate <=> L-Ribulose. ATP + L-Ribulose <=> ADP + L-Ribulose 5-phosphate (R02439, EC 2.7.1.16). Catalysed by L-ribulokinase: FBQ74_03030.
  S-(Hydroxymethyl)glutathione <=> S-Formylglutathione. S-(Hydroxymethyl)glutathione + NAD+ <=> S-Formylglutathione + NADH + H+ (R06983, EC 1.1.1.284). Catalysed by S-(hydroxymethyl)glutathione dehydrogenase / alcohol dehydrogenase: FBQ74_02970, FBQ74_11080.
  S-Formylglutathione <=> Formate. S-Formylglutathione + H2O <=> Formate + Glutathione (R00527, EC 3.1.2.12). Catalysed by S-formylglutathione hydrolase: fghA (FBQ74_02975).
  Molybdoenzyme molybdenum cofactor <=> Cytidylyl molybdenum cofactor. Molybdoenzyme molybdenum cofactor + CTP <=> Cytidylyl molybdenum cofactor + Diphosphate (R11582, EC 2.7.7.76). Catalysed by molybdenum cofactor cytidylyltransferase: FBQ74_09200.
  5-Oxoproline <=> L-Glutamate. ATP + 5-Oxoproline + 2 H2O <=> ADP + Orthophosphate + L-Glutamate (R00251, EC 3.5.2.9). Catalysed by 5-oxoprolinase (ATP-hydrolysing) subunit A: pxpA (FBQ74_09410).
  Propanoate <=> Propanoyl-CoA. ATP + Propanoate + CoA <=> AMP + Diphosphate + Propanoyl-CoA (R00925, EC 6.2.1.1, 6.2.1.17). Catalysed by acetyl-CoA synthetase: acs; propionyl-CoA synthetase: FBQ74_10910.
  D-Tagatose 6-phosphate <=> D-Tagatose 1,6-bisphosphate. D-Tagatose 6-phosphate + ATP <=> D-Tagatose 1,6-bisphosphate + ADP (R03236, EC 2.7.1.11). Catalysed by 6-phosphofructokinase 1: FBQ74_08560.
  D-Tagatose 6-phosphate <=> D-Tagatose 1,6-bisphosphate. CTP + D-Tagatose 6-phosphate <=> CDP + D-Tagatose 1,6-bisphosphate (R03237, EC 2.7.1.11). Catalysed by 6-phosphofructokinase 1: FBQ74_08560.
  D-Tagatose 6-phosphate <=> D-Tagatose 1,6-bisphosphate. UTP + D-Tagatose 6-phosphate <=> UDP + D-Tagatose 1,6-bisphosphate (R03238, EC 2.7.1.11). Catalysed by 6-phosphofructokinase 1: FBQ74_08560.
  D-Tagatose 6-phosphate <=> D-Tagatose 1,6-bisphosphate. ITP + D-Tagatose 6-phosphate <=> IDP + D-Tagatose 1,6-bisphosphate (R03239, EC 2.7.1.11). Catalysed by 6-phosphofructokinase 1: FBQ74_08560.
  myo-Inositol 4-phosphate <=> myo-Inositol. myo-Inositol 4-phosphate + H2O <=> myo-Inositol + Orthophosphate (R01186, EC 3.1.3.25). Catalysed by myo-inositol-1(or 4)-monophosphatase: suhB.
  N-Carbamoylputrescine <=> Putrescine. N-Carbamoylputrescine + H2O <=> Putrescine + CO2 + Ammonia (R01152, EC 3.5.1.53). Catalysed by N-carbamoylputrescine amidase: FBQ74_01750.
  4-Aminobutyraldehyde <=> 4-Aminobutanoate. 4-Aminobutyraldehyde + NADP+ + H2O <=> 4-Aminobutanoate + NADPH + H+ (R01986, EC 1.2.1.3). Catalysed by aldehyde dehydrogenase (NAD+): FBQ74_15155.
  4-Aminobutyraldehyde <=> 4-Aminobutanoate. 4-Aminobutyraldehyde + NAD+ + H2O <=> 4-Aminobutanoate + NADH + H+ (R02549, EC 1.2.1.3). Catalysed by aldehyde dehydrogenase (NAD+): FBQ74_15155.
  Agmatine <=> N1-[(S)-3-amino-3-carboxypropyl]agmatine. N1-[(S)-3-amino-3-carboxypropyl]agmatine + NADP+ + H2O <=> Agmatine + L-Aspartate 4-semialdehyde + NADPH + H+ (R13291, EC 1.5.1.55). Catalysed by carboxyaminopropylagmatine dehydrogenase: FBQ74_04160.
  N1-[(S)-3-amino-3-carboxypropyl]agmatine <=> N1-(3-Aminopropyl)agmatine. N1-[(S)-3-amino-3-carboxypropyl]agmatine <=> N1-(3-Aminopropyl)agmatine + CO2 (R13284, EC 4.1.1.127). Catalysed by carboxyaminopropylagmatine decarboxylase: nspC (FBQ74_04155).
  3,4-Dihydroxymandelaldehyde <=> 3,4-Dihydroxyphenylethyleneglycol. 3,4-Dihydroxyphenylethyleneglycol + NAD+ <=> 3,4-Dihydroxymandelaldehyde + NADH + H+ (R04880, EC 1.1.1.1). Catalysed by S-(hydroxymethyl)glutathione dehydrogenase / alcohol dehydrogenase: FBQ74_02970, FBQ74_11080.
  L-Glutamate 5-semialdehyde <=> L-Glutamate. L-Glutamate 5-semialdehyde + NAD+ + H2O <=> L-Glutamate + NADH + H+ (R00245, EC 1.2.1.88). Catalysed by RHH-type transcriptional regulator, proline utilization regulon repressor / proline dehydrogenase / delta 1-pyrroline-5-carboxylate dehydrogenase: putA.
  3'-Phosphoadenylyl sulfate <=> Adenylyl sulfate. 3'-Phosphoadenylyl sulfate + H2O <=> Adenylyl sulfate + Orthophosphate (R00508, EC 3.1.3.7). Catalysed by 3'(2'), 5'-bisphosphate nucleotidase: cysQ (FBQ74_11840), cysQ (FBQ74_16620).
  Parapyruvate <=> Pyruvate. Parapyruvate <=> 2 Pyruvate (R00008, EC 4.1.3.17). Catalysed by 4-hydroxy-4-methyl-2-oxoglutarate aldolase: FBQ74_01830.
  D-Galactose <=> D-Tagatose (R13545, EC 5.3.1.4). Catalysed by L-arabinose isomerase: araA.
  Arabinan <=> L-Arabinose. Arabinan + H2O <=> Arabinan + L-Arabinose (R01762, EC 3.2.1.55). Catalysed by alpha-L-arabinofuranosidase: FBQ74_03090.
  Lactose <=> alpha-D-Glucose + D-Galactose. Lactose + H2O <=> alpha-D-Glucose + D-Galactose (R01678, EC 3.2.1.23). Catalysed by beta-galactosidase: FBQ74_07670.
  sn-Glycerol 3-phosphate <=> Glycerone phosphate. sn-Glycerol 3-phosphate + NAD+ <=> Glycerone phosphate + NADH + H+ (R00842, EC 1.1.1.94). Catalysed by glycerol-3-phosphate dehydrogenase (NAD(P)+): gpsA (FBQ74_15455).

This pathway is Metabolic pathways - Salinimonas iocasae.
KEGG pathway salk01100
